Mycoplasma_pneumoniae_M129_SEED_model (dengxiao01/model_contorl): Transport, chloroplast
Organism: Mycoplasmoides pneumoniae M129
2 reactions.
The model file names no subsystems; reactions are grouped by the subsystem or pathway that their identifiers have in BiGG, VMH, KEGG or MetaCyc, so a group may be only a fragment of its pathway.

Boundary reactions, extracellular region, both ways: riboflavin; octadecanoate.